# Phospholipid Biosynthesis CL(14:0/16:0/16:1(9Z)/14:0) (SMP0603287, PW642383)

Organism: Escherichia coli ED1a
Category: Metabolite Pathway / Metabolic
Propagated by homology from PW001036

## Description
Phospholipids are membrane components in E. coli. The major phospholipids of E. coli are phosphatidylethanolamine, phosphatidylglycerol, and cardiolipin. All phospholipids contain sn-glycerol-3-phosphate esterified with fatty acids at the sn-1 and sn-2 positions. The reaction starts from a glycerone phosphate (dihydroxyacetone phosphate) produced in glycolysis. The glycerone phosphate is transformed into an sn-glycerol 3-phosphate (glycerol 3 phosphate) by NADPH-driven glycerol-3-phosphate dehydrogenase. sn-Glycerol 3-phosphate is transformed to a 1-acyl-sn-glycerol 3-phosphate (lysophosphatidic acid). This can be achieved by an sn-glycerol-3-phosphate acyltransferase that interacts either with a long-chain acyl-CoA or with an acyl-[acp]. The 1-acyl-sn-glycerol 3-phosphate is transformed into a 1,2-diacyl-sn-glycerol 3-phosphate (phosphatidic acid) through a 1-acylglycerol-3-phosphate O-acyltransferase. This compound is then converted into a CPD-diacylglycerol through a CTP phosphatidate cytididyltransferase. CPD-diacylglycerol can be transformed either into an L-1-phosphatidylserine or an L-1-phosphatidylglycerol-phosphate through a phosphatidylserine synthase or a phosphatidylglycerophosphate synthase, respectively. The L-1-phosphatidylserine transforms into L-1-phosphatidylethanolamine through a phosphatidylserine decarboxylase. On the other hand, L-1-phosphatidylglycerol-phosphate gets transformed into an L-1-phosphatidyl-glycerol through a phosphatidylglycerophosphatase. These 2 products combine to produce a cardiolipin and an ethanolamine. The L-1 phosphatidyl-glycerol can also interact with cardiolipin synthase resulting in a glycerol and a cardiolipin.

## References
PMID 8041620, PMID 9278503, PMID 16738553, PMID 10074094, PMID 6251087, PMID 6997313, PMID 1557036, PMID 2995358, PMID 2002065, PMID 9205837, PMID 3042771, PMID 7610040, PMID 3003065, PMID 8195097, PMID 9097040, PMID 2846511, PMID 8940025